A KEGG organism pathway
Organism: Corynebacterium ulcerans 05146 (Prokaryotes > Bacteria > Actinomycetota > Corynebacterium)
Derived from the reference map by orthology, which does not show that the pathway is active here.
Only part of this genome's gene assignments is listed here.

## Reaction sequence 1
1. D-Glyceraldehyde 3-phosphate + Pyruvate <=> 1-Deoxy-D-xylulose 5-phosphate. Pyruvate + D-Glyceraldehyde 3-phosphate <=> 1-Deoxy-D-xylulose 5-phosphate + CO2 (R05636, EC 2.2.1.7). Catalysed by 1-deoxy-D-xylulose-5-phosphate synthase: dxs (Cul05146_1341).
2. 1-Deoxy-D-xylulose 5-phosphate => 2-C-Methyl-D-erythritol 4-phosphate. 2-C-Methyl-D-erythritol 4-phosphate + NADP+ <=> 1-Deoxy-D-xylulose 5-phosphate + NADPH + H+ (R05688, EC 1.1.1.267). Catalysed by 1-deoxy-D-xylulose-5-phosphate reductoisomerase: dxr (Cul05146_1450).
3. 2-C-Methyl-D-erythritol 4-phosphate => 4-(Cytidine 5'-diphospho)-2-C-methyl-D-erythritol. 2-C-Methyl-D-erythritol 4-phosphate + CTP <=> 4-(Cytidine 5'-diphospho)-2-C-methyl-D-erythritol + Diphosphate (R05633, EC 2.7.7.60). Catalysed by 2-C-methyl-D-erythritol 4-phosphate cytidylyltransferase: ispD (Cul05146_1948).
4. 4-(Cytidine 5'-diphospho)-2-C-methyl-D-erythritol => 2-Phospho-4-(cytidine 5'-diphospho)-2-C-methyl-D-erythritol. 4-(Cytidine 5'-diphospho)-2-C-methyl-D-erythritol + ATP <=> 2-Phospho-4-(cytidine 5'-diphospho)-2-C-methyl-D-erythritol + ADP (R05634, EC 2.7.1.148). Catalysed by 4-diphosphocytidyl-2-C-methyl-D-erythritol kinase: ispE (Cul05146_0783).
5. 2-Phospho-4-(cytidine 5'-diphospho)-2-C-methyl-D-erythritol => 2-C-Methyl-D-erythritol 2,4-cyclodiphosphate. 2-Phospho-4-(cytidine 5'-diphospho)-2-C-methyl-D-erythritol <=> 2-C-Methyl-D-erythritol 2,4-cyclodiphosphate + CMP (R05637, EC 4.6.1.12). Catalysed by 2-C-methyl-D-erythritol 2,4-cyclodiphosphate synthase: ispF (Cul05146_1947).
6. 2-C-Methyl-D-erythritol 2,4-cyclodiphosphate => 1-Hydroxy-2-methyl-2-butenyl 4-diphosphate. 2-C-Methyl-D-erythritol 2,4-cyclodiphosphate + 2 Reduced ferredoxin <=> 1-Hydroxy-2-methyl-2-butenyl 4-diphosphate + H2O + 2 Oxidized ferredoxin (R08689, EC 1.17.7.1). Catalysed by (E)-4-hydroxy-3-methylbut-2-enyl-diphosphate synthase: ispG (Cul05146_1447). Alternatively: 1-Hydroxy-2-methyl-2-butenyl 4-diphosphate + H2O + Oxidized flavodoxin <=> 2-C-Methyl-D-erythritol 2,4-cyclodiphosphate + Reduced flavodoxin (R10859, EC 1.17.7.3). Catalysed by (E)-4-hydroxy-3-methylbut-2-enyl-diphosphate synthase: ispG.
7. 1-Hydroxy-2-methyl-2-butenyl 4-diphosphate => Isopentenyl diphosphate. 1-Hydroxy-2-methyl-2-butenyl 4-diphosphate + 2 Reduced ferredoxin + 2 H+ <=> Isopentenyl diphosphate + 2 Oxidized ferredoxin + H2O (R05884, EC 1.17.7.4). Catalysed by 4-hydroxy-3-methylbut-2-en-1-yl diphosphate reductase: ispH (Cul05146_0848).
8. Isopentenyl diphosphate <=> Dimethylallyl diphosphate (R01123, EC 5.3.3.2). Catalysed by isopentenyl-diphosphate Delta-isomerase: idi (Cul05146_1700).

## Reaction sequence 2
1. Dimethylallyl diphosphate + Isopentenyl diphosphate => Geranyl diphosphate. Dimethylallyl diphosphate + Isopentenyl diphosphate <=> Diphosphate + Geranyl diphosphate (R01658, EC 2.5.1.1). Catalysed by geranylgeranyl diphosphate synthase, type I: idsA (Cul05146_1568).
2. Geranyl diphosphate + Isopentenyl diphosphate => trans,trans-Farnesyl diphosphate. Geranyl diphosphate + Isopentenyl diphosphate <=> Diphosphate + trans,trans-Farnesyl diphosphate (R02003, EC 2.5.1.10). Catalysed by geranylgeranyl diphosphate synthase, type I: idsA.
3. trans,trans-Farnesyl diphosphate + Isopentenyl diphosphate => Geranylgeranyl diphosphate. trans,trans-Farnesyl diphosphate + Isopentenyl diphosphate <=> Diphosphate + Geranylgeranyl diphosphate (R02061, EC 2.5.1.29). Catalysed by geranylgeranyl diphosphate synthase, type I: idsA.

## Further reactions
  Geranyl diphosphate + Isopentenyl diphosphate => 2-cis,6-trans-Farnesyl diphosphate. Geranyl diphosphate + Isopentenyl diphosphate <=> 2-cis,6-trans-Farnesyl diphosphate + Diphosphate (R08528, EC 2.5.1.68). Catalysed by short-chain Z-isoprenyl diphosphate synthase: uppS1 (Cul05146_0831).
  1-Hydroxy-2-methyl-2-butenyl 4-diphosphate => Dimethylallyl diphosphate. Dimethylallyl diphosphate + 2 Oxidized ferredoxin + H2O <=> 1-Hydroxy-2-methyl-2-butenyl 4-diphosphate + 2 Reduced ferredoxin + 2 H+ (R08210, EC 1.17.7.4). Catalysed by 4-hydroxy-3-methylbut-2-en-1-yl diphosphate reductase: ispH.
  trans,trans-Farnesyl diphosphate => di-trans,poly-cis-Undecaprenyl diphosphate. trans,trans-Farnesyl diphosphate + 8 Isopentenyl diphosphate <=> di-trans,poly-cis-Undecaprenyl diphosphate + 8 Diphosphate (R06447, EC 2.5.1.31). Catalysed by undecaprenyl diphosphate synthase: Cul05146_1681.

This pathway is Terpenoid backbone biosynthesis - Corynebacterium ulcerans 05146.
KEGG pathway cuz00900
Class: Metabolism > Metabolism of terpenoids and polyketides

Terpenoids, also known as isoprenoids, are a large class of natural products consisting of isoprene (C5) units. There are two biosynthetic pathways, the mevalonate pathway and the non-mevalonate pathway or the MEP/DOXP pathway, for the terpenoid building blocks: isopentenyl diphosphate (IPP) and dimethylallyl diphosphate (DMAPP). The action of prenyltransferases then generates higher-order building blocks: geranyl diphosphate (GPP), farsenyl diphosphate (FPP), and geranylgeranyl diphosphate (GGPP), which are the precursors of monoterpenoids (C10), sesquiterpenoids (C15), and diterpenoids (C20), respectively. Condensation of these building blocks gives rise to the precursors of sterols (C30) and carotenoids (C40). The MEP/DOXP pathway is absent in higher animals and fungi, but in green plants the MEP/DOXP and mevalonate pathways co-exist in separate cellular compartments. The MEP/DOXP pathway, operating in the plastids, is responsible for the formation of essential oil monoterpenes and linalyl acetate, some sesquiterpenes, diterpenes, and carotenoids and phytol. The mevalonate pathway, operating in the cytosol, gives rise to triterpenes, sterols, and most sesquiterpenes.

## Modules complete in this genome
  C10-C20 isoprenoid biosynthesis, bacteria (M00364)
  C10-C20 isoprenoid biosynthesis, archaea (M00365)
  C5 isoprenoid biosynthesis, non-mevalonate pathway (M00096)
